Model Exported from COBRA Toolbox (emilpaulitz/PCM): MetaCyc:Calvin-Benson-Bassham cycle
Organism: Arabidopsis thaliana
11 reactions and 38 genes.

reaction | equation | compartment | EC | gene rule | PMID
R00762: D-Fructose-1,6-bisphosphate 1-phosphohydrolase | H2O, water + Fructose 1,6-bisphosphate -> Orthophosphate + 2 H+, proton + D-Fructose 6-phosphate | chloroplast | 3.1.3.11 | HHK36_010823 or HHK36_016276 or lcl_JABCRI010000011.1_prot_KAF8397363.1_286 | -
R01063: D-glyceraldehyde-3-phosphate:NADP+ oxidoreductase (phosphorylating) | NADPH + H+, proton + 3-Phospho-D-glyceroyl phosphate -> NADP+ + Orthophosphate + Glyceraldehyde 3-phosphate | chloroplast | 1.2.1.13, 1.2.1.59 | (lcl_JABCRI010000004.1_prot_KAF8408536.1_1749 and lcl_JABCRI010000006.1_prot_KAF8405572.1_1569) or (lcl_JABCRI010000006.1_prot_KAF8405572.1_1569 and lcl_JABCRI010000004.1_prot_KAF8408536.1_1749) | -
R01015: D-glyceraldehyde-3-phosphate aldose-ketose-isomerase | Glyceraldehyde 3-phosphate <-> Dihydroxyacetone phosphate | chloroplast | 5.3.1.1 | HHK36_010275 | -
R01068: D-fructose-1,6-bisphosphate D-glyceraldehyde-3-phosphate-lyase (glycerone-phosphate-forming) | Fructose 1,6-bisphosphate <-> 4 H+, proton + Dihydroxyacetone phosphate + Glyceraldehyde 3-phosphate | chloroplast | 4.1.2.13 | HHK36_010229 or HHK36_024595 or HHK36_030008 or HHK36_031260 or lcl_JABCRI010000006.1_prot_KAF8405325.1_1322 or lcl_JABCRI010000018.1_prot_KAF8390074.1_548 or lcl_JABCRI010000023.1_prot_KAF8378659.1_675 | -
R01067: D-Fructose 6-phosphate:D-glyceraldehyde-3-phosphate glycolaldehyde transferase | D-Fructose 6-phosphate + Glyceraldehyde 3-phosphate <-> 2 H+, proton + Xylulose 5-phosphate + Erythrose 4-phosphate | chloroplast | 2.2.1.1 | HHK36_001003 or HHK36_028729 or lcl_JABCRI010000001.1_prot_KAF8413029.1_982 or lcl_JABCRI010000021.1_prot_KAF8380447.1_580 or lcl_JABCRI010000022.1_prot_KAF8379296.1_369 | -
R01529: D-Ribulose-5-phosphate 3-epimerase | Ribulose 5-phosphate <-> Xylulose 5-phosphate | chloroplast | 5.1.3.1 | HHK36_024680 or HHK36_030061 or lcl_JABCRI010000023.1_prot_KAF8378712.1_728 | -
R01829: sedoheptulose 1,7-bisphosphate D-glyceraldehyde-3-phosphate-lyase | Sedoheptulose 1,7-bisphosphate <-> Dihydroxyacetone phosphate + Erythrose 4-phosphate | chloroplast | 4.1.2.13 | HHK36_010229 or HHK36_024595 or HHK36_030008 or HHK36_031260 or lcl_JABCRI010000006.1_prot_KAF8405325.1_1322 or lcl_JABCRI010000018.1_prot_KAF8390074.1_548 or lcl_JABCRI010000023.1_prot_KAF8378659.1_675 | -
R01845: Sedoheptulose 1,7-bisphosphate 1-phosphohydrolase | H2O, water + Sedoheptulose 1,7-bisphosphate -> Orthophosphate + Sedoheptulose 7-phosphate | chloroplast | 3.1.3.11, 3.1.3.37 | lcl_JABCRI010000011.1_prot_KAF8397338.1_261 | -
Ru5PK_h: Ru5P kinase | Adenosine 5-triphosphate + Ribulose 5-phosphate -> Adenosine 5-diphosphate + H+, proton + Ribulose 1,5-bisphosphate | chloroplast | 2.7.1.19 | HHK36_000869 or HHK36_024178 or HHK36_028246 or lcl_JABCRI010000001.1_prot_KAF8412897.1_850 or lcl_JABCRI010000021.1_prot_KAF8380756.1_889 | -
R01512: ATP:3-phospho-D-glycerate 1-phosphotransferase | Adenosine 5-triphosphate + 3-Phosphoglycerate <-> Adenosine 5-diphosphate + 3-Phospho-D-glyceroyl phosphate | chloroplast | 2.7.2.3 | HHK36_004676 or HHK36_023195 or lcl_JABCRI010000001.1_prot_KAF8412697.1_650 or lcl_JABCRI010000003.1_prot_KAF8408612.1_68 or lcl_JABCRI010000003.1_prot_KAF8408613.1_69 | -
RBC_h: RuBisCO | H2O, water + CO2, carbon dioxide + Ribulose 1,5-bisphosphate -> 2 H+, proton + 2 3-Phosphoglycerate + rubisco carboxylation/oxygenation constraint | chloroplast | 4.1.1.39 | ((lcl_JABCRI010000021.1_prot_KAF8380768.1_901 or rbcL [rbcL_ribulose]) and RBCS1A [At1g67090]) or ((lcl_JABCRI010000021.1_prot_KAF8380768.1_901 or rbcL [rbcL_ribulose]) and RBCS3B [At5g38410]) or ((lcl_JABCRI010000021.1_prot_KAF8380768.1_901 or rbcL [rbcL_ribulose]) and RBCS2B [At5g38420]) or ((lcl_JABCRI010000021.1_prot_KAF8380768.1_901 or rbcL [rbcL_ribulose]) and RBCS1B [At5g38430]) | -